Hyphomicrobium-nitrativorans (paromita98/RECONSTRUCTION-OF-GENOME-SCALE-METABOLIC-MODEL): ethanol degradation III
Organism: Hyphomicrobium nitrativorans
26 reactions and 8 genes.

1. 2,5-dioxopentanoate:NADP+ 5-oxidoreductase, EC 1.2.1.3, 1.1.1.70
   H2O + NADP + 2,5-Dioxopentanoate <-> 2 H+ + 2-Oxoglutarate + NADPH  (cytosol)
   Genes: NC_022997_1_1481187_1479733 or NC_022997_1_2173854_2172439 or NC_022997_1_2432371_2430950 or NC_022997_1_2652127_2653641
   KEGG R00264; MetaNetX MNXR106443

2. Acetaldehyde:NAD+ oxidoreductase, EC 1.2.1.3, 1.1.1.70
   H2O + NAD + Acetaldehyde -> 2 H+ + NADH + Acetate  (cytosol)
   Genes: NC_022997_1_1481145_1479736 or NC_022997_1_2173845_2172439 or NC_022997_1_2432371_2430950 or NC_022997_1_2652127_2653641
   KEGG R00710; MetaNetX MNXR95749

3. Acetate:CoA ligase (AMP-forming), EC 6.2.1.1
   ATP + CoA + Acetate -> H+ + AMP + PPi + Acetyl-CoA  (cytosol)
   Genes: NC_022997_1_256853_254916
   KEGG R00235; MetaNetX MNXR95413

4. ATP:acetate adenylyltransferase, EC 6.2.1.1
   ATP + Acetate -> PPi + Acetyl adenylate  (cytosol)
   Genes: NC_022997_1_256853_254916
   KEGG R00316; MetaNetX MNXR105307

5. acetyl adenylate:CoA acetyltransferase, EC 6.2.1.1
   CoA + Acetyl adenylate -> H+ + AMP + Acetyl-CoA  (cytosol)
   Genes: NC_022997_1_256853_254916
   KEGG R00236; MetaNetX MNXR105304

6. 3-aminopropanal:NAD+ oxidoreductase, EC 1.2.1.3, 1.1.1.70
   2 H+ + NADH + beta-Alanine <-> H2O + NAD + 3-Aminopropanal  (cytosol)
   Genes: NC_022997_1_1481145_1479736 or NC_022997_1_2173845_2172439 or NC_022997_1_2432371_2430950 or NC_022997_1_2652127_2653641
   KEGG R00904; MetaNetX MNXR95748

7. D-Glyceraldehyde:NAD+ oxidoreductase, EC 1.2.1.3, 1.1.1.70
   H2O + NAD + D-Glyceraldehyde -> 2 H+ + NADH + Glycerate  (cytosol)
   Genes: NC_022997_1_1481145_1479736 or NC_022997_1_2173845_2172439 or NC_022997_1_2432371_2430950 or NC_022997_1_2652127_2653641
   KEGG R01752; MetaNetX MNXR100310

8. 4-Aminobutyraldehyde:NAD+ oxidoreductase, EC 1.2.1.3, 1.1.1.70
   H2O + NADP + 4-Aminobutanal -> 2 H+ + NADPH + GABA  (cytosol)
   Genes: NC_022997_1_1481145_1479736 or NC_022997_1_2173845_2172439 or NC_022997_1_2432371_2430950 or NC_022997_1_2652127_2653641
   KEGG R01986; MetaNetX MNXR94991

9. 4-aminobutanal:NAD+ 1-oxidoreductase, EC 1.2.1.3, 1.1.1.70
   H2O + NAD + 4-Aminobutanal -> 2 H+ + NADH + GABA  (cytosol)
   Genes: NC_022997_1_1481145_1479736 or NC_022997_1_2173845_2172439 or NC_022997_1_2432371_2430950 or NC_022997_1_2652127_2653641
   KEGG R02549; MetaNetX MNXR95191

10. Indole-3-acetaldehyde:NAD+ oxidoreductase, EC 1.2.1.3, 1.1.1.70
   H2O + NAD + Indoleacetaldehyde <-> 2 H+ + NADH + Indoleacetate  (cytosol)
   Genes: NC_022997_1_1481145_1479736 or NC_022997_1_2173845_2172439 or NC_022997_1_2432371_2430950 or NC_022997_1_2652127_2653641
   KEGG R02678; MetaNetX MNXR95744

11. 2-Propyn-1-al:NAD+ oxidoreductase, EC 1.2.1.3, 1.1.1.70
   H2O + NAD + 2-Propyn-1-al <-> 2 H+ + NADH + Propynoate  (cytosol)
   Genes: NC_022997_1_1481145_1479736 or NC_022997_1_2173845_2172439 or NC_022997_1_2432371_2430950 or NC_022997_1_2652127_2653641
   KEGG R02940; MetaNetX MNXR107839

12. D-Glucuronolactone:NAD+ oxidoreductase, EC 1.2.1.3, 1.1.1.70
   2 H2O + NAD + Glucurone -> 3 H+ + NADH + D-Glucarate  (cytosol)
   Genes: NC_022997_1_1481145_1479736 or NC_022997_1_2173845_2172439 or NC_022997_1_2432371_2430950 or NC_022997_1_2652127_2653641
   KEGG R02957; MetaNetX MNXR95753

13. 4-Trimethylammoniobutanal:NAD+ 1-oxidoreductase, EC 1.2.1.3, 1.1.1.70
   H2O + NAD + 4-Trimethylammoniobutanal <-> 2 H+ + NADH + gamma-butyrobetaine  (cytosol)
   Genes: NC_022997_1_1481139_1479727 or NC_022997_1_2173845_2172439 or NC_022997_1_2432371_2430950 or NC_022997_1_2652127_2653641
   KEGG R03283; MetaNetX MNXR108074

14. 3,4-Dihydroxyphenylacetaldehyde:NAD+ oxidoreductase, EC 1.2.1.3, 1.1.1.70
   H2O + NAD + Protocatechuatealdehyde <-> 2 H+ + NADH + Homoprotocatechuate  (cytosol)
   Genes: NC_022997_1_1481139_1479727 or NC_022997_1_2173845_2172439 or NC_022997_1_2432371_2430950 or NC_022997_1_2652127_2653641
   KEGG R03300; MetaNetX MNXR94831

15. (S)-Methylmalonate semialdehyde:NAD+ oxidoreductase, EC 1.2.1.3, 1.1.1.70
   H2O + NAD + 3-Oxo-2-methylpropanoate <-> 2 H+ + NADH + Methylmalonate  (cytosol)
   Genes: NC_022997_1_1481145_1479736 or NC_022997_1_2173845_2172439 or NC_022997_1_2432371_2430950 or NC_022997_1_2652127_2653641

16. Imidazole acetaldehyde:NAD+ oxidoreductase, EC 1.2.1.3, 1.1.1.70
   H2O + NAD + Imidazole acetaldehyde <-> 2 H+ + NADH + 4-Imidazoleacetate  (cytosol)
   Genes: NC_022997_1_1481145_1479736 or NC_022997_1_2173845_2172439 or NC_022997_1_2432371_2430950 or NC_022997_1_2652127_2653641
   KEGG R04065; MetaNetX MNXR95745

17. 3alpha,7alpha-Dihydroxy-5beta-cholestan-26-al:NAD+ oxidoreductase, EC 1.2.1.3, 1.1.1.70
   H2O + NAD + 3alpha,7alpha-Dihydroxy-5beta-cholestan-26-al <-> 2 H+ + NADH + 3alpha,7alpha-Dihydroxy-5beta-cholestanate  (cytosol)
   Genes: NC_022997_1_1481145_1479736 or NC_022997_1_2173845_2172439 or NC_022997_1_2432371_2430950 or NC_022997_1_2652127_2653641
   KEGG R04506; MetaNetX MNXR108934

18. 3,4-Dihydroxymandelaldehyde:NAD+ oxidoreductase, EC 1.2.1.3, 1.1.1.70
   H2O + NAD + 3,4-Dihydroxymandelaldehyde <-> 2 H+ + NADH + Dihydroxymandelic acid  (cytosol)
   Genes: NC_022997_1_1481145_1479736 or NC_022997_1_2173845_2172439 or NC_022997_1_2432371_2430950 or NC_022997_1_2652127_2653641
   KEGG R04882; MetaNetX MNXR109188

19. 3-Methoxy-4-hydroxyphenylglycolaldehyde:NAD+ oxidoreductase, EC 1.2.1.3, 1.1.1.70
   H2O + NAD + 3-Methoxy-4-hydroxyphenylglycolaldehyde <-> 2 H+ + NADH + Vanillylmandelic acid  (cytosol)
   Genes: NC_022997_1_1481145_1479736 or NC_022997_1_2173845_2172439 or NC_022997_1_2432371_2430950 or NC_022997_1_2652127_2653641
   KEGG R04891; MetaNetX MNXR109196

20. 5-Hydroxyindoleacetaldehyde:NAD+ oxidoreductase, EC 1.2.1.3, 1.1.1.70
   H2O + NAD + 5-Hydroxyindoleacetaldehyde <-> 2 H+ + NADH + 5-Hydroxyindoleacetate  (cytosol)
   Genes: NC_022997_1_1481145_1479736 or NC_022997_1_2173845_2172439 or NC_022997_1_2432371_2430950 or NC_022997_1_2652127_2653641
   KEGG R04903; MetaNetX MNXR109205

21. N4-Acetylaminobutanal:NAD+ oxidoreductase, EC 1.2.1.3, 1.1.1.70
   H2O + NAD + N4-Acetylaminobutanal <-> 2 H+ + NADH + 4-Acetamidobutanoate  (cytosol)
   Genes: NC_022997_1_1481145_1479736 or NC_022997_1_2173845_2172439 or NC_022997_1_2432371_2430950 or NC_022997_1_2652127_2653641
   KEGG R05050; MetaNetX MNXR101805

22. Chloroacetaldehyde:NAD+ oxidoreductase, EC 1.2.1.3, 1.1.1.70
   H2O + NAD + 2-Chloroethanal <-> 2 H+ + NADH + Chloroacetic acid  (cytosol)
   Genes: NC_022997_1_1481145_1479736 or NC_022997_1_2173845_2172439 or NC_022997_1_2432371_2430950 or NC_022997_1_2652127_2653641
   KEGG R05286; MetaNetX MNXR109457

23. Aldehyde:NAD+ oxidoreductase, EC 1.2.1.3, 1.1.1.70
   H2O + NAD + Perillaldehyde <-> 2 H+ + NADH + Perillic acid  (cytosol)
   Genes: NC_022997_1_1481145_1479736 or NC_022997_1_2173845_2172439 or NC_022997_1_2432371_2430950 or NC_022997_1_2652127_2653641
   KEGG R06366; MetaNetX MNXR110183

24. 1-octanal dehydrogenase (NAD+), EC 1.2.1.3, 1.1.1.70
   H2O + NAD + octanal <-> 2 H+ + NADH + octanoate  (cytosol)
   Genes: NC_022997_1_1481145_1479736 or NC_022997_1_2173845_2172439 or NC_022997_1_2432371_2430950 or NC_022997_1_2652127_2653641
   MetaNetX MNXR95760

25. fatty aldehyde dehydrogenase, EC 1.2.1.3, 1.1.1.70
   H2O + NAD + 1-Octanal <-> 2 H+ + NADH + octanoate  (cytosol)
   Genes: NC_022997_1_1481145_1479736 or NC_022997_1_2173845_2172439 or NC_022997_1_2432371_2430950 or NC_022997_1_2652127_2653641

26. 3-Butyn-1-al:NAD+ oxidoreductase, EC 1.2.1.3, 1.1.1.70
   H2O + NAD + 3-Butyn-1-al <-> 2 H+ + NADH + 3-Butynoate  (cytosol)
   Genes: NC_022997_1_1481145_1479736 or NC_022997_1_2173845_2172439 or NC_022997_1_2432371_2430950 or NC_022997_1_2652127_2653641